seed:D-Tagatose and Galactitol Utilization/Galactitol1P to Glyceraldehyde3P and GlyceroneP in Escherichia coli K-12
Subsystem of Escherichia coli str. K-12 substr. MG1655 (brsynth/rpExtractSink), a genome-scale metabolic model of Escherichia coli K-12. It holds 3 reactions and 6 genes.
The model file names no subsystems; reactions are grouped by the subsystem or pathway that their identifiers have in BiGG, VMH, KEGG or MetaCyc, so a group may be only a fragment of its pathway.

1. R64438A0B, EC 1.1.1.251
   galactitol 1-phosphate + NAD(+) ⇌ H(+) + NADH + D-tagatofuranose 6-phosphate  (cytoplasm)
   Genes: GATD_ECOLI

2. R408A2A8E, EC 2.7.1.11, 2.7.1.144, 2.7.1.56
   ATP + D-tagatofuranose 6-phosphate → H(+) + D-tagatofuranose 1,6-bisphosphate + ADP  (cytoplasm)
   Genes: PFKA_ECOLI

3. RBFB0CB66, EC 4.1.2.40
   D-tagatofuranose 1,6-bisphosphate ⇌ D-glyceraldehyde 3-phosphate + dihydroxyacetone phosphate  (cytoplasm)
   Genes: (GATY_ECOLI and GATZ_ECOLI) or (KBAY_ECOLI and KBAZ_ECOLI)

Genes: PFKA_ECOLI, GATD_ECOLI, GATY_ECOLI, GATZ_ECOLI, KBAY_ECOLI, KBAZ_ECOLI